PlantCoreMetabolism v1.3.0 (cropsinsilico/ODE_FBA_Photosynthesis2021): ammoniaassimilationcycleII
Organism: an organism or community that the file does not name
5 reactions and 13 genes.

1. GLUTAMINESYN-RXN:Glutamate--ammonia ligase, EC 6.3.1.2
   0.35 aATP + NH3 + L-Glutamate + 0.65 ATP → 0.7 Pi + 0.5 aADP + 0.55 H+ + 0.5 ADP + L-Glutamine + 0.3 aPi  (cytoplasm)
   Genes: Glyma.14G213200 or Glyma.14G213300 or Glyma.02G244000 or Glyma.02G243900

2. GLUTAMINESYN-RXN:Glutamate--ammonia ligase, EC 6.3.1.2
   NH3 + 0.9 ATP + 0.1 aATP + L-Glutamate → 0.8 ADP + 0.2 aADP + 0.9 H+ + L-Glutamine + Pi  (mitochondrion)
   Genes: Glyma.14G213200

3. GLUTAMATE-SYNTHASE-FERREDOXIN-RXN:Glutamate synthase (ferredoxin), EC 1.4.7.1
   2-KETOGLUTARATE + 2 Reduced_ferredoxins + 2 H+ + L-Glutamine → 2 L-Glutamate + 2 Oxidized_ferredoxins  (plastid)

4. GLUTAMINESYN-RXN:Glutamate--ammonia ligase, EC 6.3.1.2
   0.9 ATP + NH3 + 0.1 aATP + L-Glutamate → 0.9 H+ + 0.2 aADP + 0.8 ADP + Pi + L-Glutamine  (plastid)
   Genes: Glyma.14G213200 or Glyma.12G109200 or Glyma.15G102000 or Glyma.02G127500

5. GLUTAMATE-SYNTHASE-NADH-RXN:NIL, EC 1.4.1.14
   H+ + 2-KETOGLUTARATE + NADH + L-Glutamine → 2 L-Glutamate + NAD  (plastid)
   Genes: Glyma.19G065600 or Glyma.18G066600 or Glyma.06G127400 or Glyma.04G236900 or Glyma.08G269200 or Glyma.14G162300